One subsystem of AGORA 1.03 Prevotella buccae ATCC 33574, a genome-scale metabolic model of Prevotella buccae ATCC 33574: 8 reactions and 9 genes.

reaction | equation | compartment | EC | gene rule | PMID
Acetoacetyl Coenzyme A:Acetate Coa-Transferase | acetoacetate + ATP + Coenzyme A => Acetoacetyl-CoA + AMP + Diphosphate | cytosol | 6.2.1.16 | unknown gene and (g.3531.peg.1397 or g.3531.peg.1080 or g.3531.peg.1460) | -
2-Methylisocitrate Dehydratase | (Z)-but-2-ene-1,2,3-tricarboxylate + Water <=> (2S,3R)-3-hydroxybutane-1,2,3-tricarboxylate | cytosol | 4.2.1.99 | g.3531.peg.758 | -
3-Oxopropanoate:NADP+ oxidoreductase (decarboxylating, CoA-acetylating) | Coenzyme A + 3-oxopropanoate + Nicotinamide adenine dinucleotide phosphate <=> proton + Malonyl-CoA + Nicotinamide adenine dinucleotide phosphate - reduced | cytosol | - | g.3531.peg.2296 | -
Malonyl CoA pyruvate carboxytransferase | Malonyl-CoA + pyruvate <=> Acetyl-CoA + Oxaloacetate | cytosol | - | g.3531.peg.2310 | -
S 2 Methyl 3 oxopropanoyl CoA pyruvate carboxyltransferase | (S)-methylmalonyl-CoA(5-) + pyruvate <=> Oxaloacetate + Propanoyl-CoA | cytosol | - | g.3531.peg.2310 | -
Phosphate acetyltransferase | hydrogenphosphate + Propanoyl-CoA => Coenzyme A + Propanoyl phosphate | cytosol | 2.3.1.222, 2.3.1.8 | g.3531.peg.1137 | -
Propionate kinase | ADP + Propanoyl phosphate <=> ATP + propionate | cytosol | 2.7.2.15 | g.3531.peg.1177 | -
2-Oxobutanoate formate lyase | 2-Oxobutanoate + Coenzyme A => Formate + Propanoyl-CoA | cytosol | 2.3.1, 2.3.1.54 | g.3531.peg.1238 | -

Genes: g.3531.peg.1397, g.3531.peg.1080, g.3531.peg.1460, g.3531.peg.2310, g.3531.peg.758, g.3531.peg.2296, g.3531.peg.1238, g.3531.peg.1177, g.3531.peg.1137

Subsystem: Propanoate metabolism